EMBL GEMs Oscillibacter ruminantium GH1: Exchange and demand reactions
Organism: Oscillibacter ruminantium GH1
139 reactions.

Boundary reactions, extracellular space, both ways: D-Glucose; H2O; H+; 2-Oxobutanoate; 2-Phosphoglycolate; L-Leucine; 3'-AMP; 3'-cmp; 3'-GMP; 3-Methylbutanoic acid; 3'-UMP; 4-Aminobenzoate; L-Alanine; Chloride; Acetoacetate; Acetaldehyde; Acetate; Phosphate; Riboflavin; Ammonium; L-Malate; D-Alanyl-D-alanine; L-Cysteine; D-Alanine; Glycine; L-Threonine; L-Arginine; Cys-Gly; D Arabinose; Fe3+; L-Lysine; Ornithine; L-Aspartate; Arsenite; Arsenate; Potassium; L-Proline; Methanol; Butyrate (n-C4:0); Benzoate; Calcium; 1,5-Diaminopentane; Citrate; Magnesium; Mn2+; Co2+; Zinc; Succinate; Formate; Oxalate; CO2; Coenzyme A; Core oligosaccharide lipid A; Cytosine; Cu2+; O2; L-Glutamate; 2-Dehydro-3-deoxy-D-gluconate; D-Lactate; Deoxyribose; D-Serine; Ethanolamine; Ethanol; H2; Fe2+; Enterochelin; Fe-enterobactin; Folate; Fumarate; Glycerophosphoglycerol; D-Galactose; L-Galactonate; Galactitol; Reduced glutathione; D-Glucuronate; Glycine betaine; Glycolate; Glycerol; Oxidized glutathione; Hydrogen peroxide; Guanine; Hydrogen sulfide; 4-Hydroxyphenylacetate; Hypoxanthine; Indole 3 acetaldehyde; L-Isoleucine; Isethionic acid; KDO(2)-lipid IV(A); L-alanine-L-glutamate; L-Lactate; Maltoheptaose; D-Mannose 6-phosphate; Two linked disacharide pentapeptide murein units (uncrosslinked, middle of chain); Two disacharide linked murein units, pentapeptide crosslinked tetrapeptide (A2pm->D-ala) (middle of chain); Two disacharide linked murein units, pentapeptide corsslinked tripeptide (A2pm->A2pm) (middle of chain); Three linked disacharide pentapeptide murein units (uncrosslinked, middle of chain); Three disacharide linked murein units (pentapeptide crosslinked tetrapeptide (A2pm->D-ala) tetrapeptide corsslinked tetrapeptide (A2pm->D-ala)) (middle of chain); Two disacharide linked murein units, tetrapeptide corsslinked tetrapeptide (A2pm->D-ala) (middle of chain); Three disacharide linked murein units (tetrapeptide crosslinked tetrapeptide (A2pm->D-ala) & tetrapeptide corsslinked tetrapeptide (A2pm->D-ala)) (middle of chain); Two linked disacharide pentapeptide and tetrapeptide murein units (uncrosslinked, middle of chain); Two linked disacharide tetrapeptide murein units (uncrosslinked, middle of chain); Two linked disacharide tetrapeptide and tripeptide murein units (uncrosslinked, middle of chain); Two linked disacharide pentapeptide and tripeptide murein units (uncrosslinked, middle of chain); Melibiose; L-Methionine; Molybdate; Undecaprenyl-diphospho-N-acetylmuramoyl-(N-acetylglucosamine)-L-ala-D-glu-meso-2,6-diaminopimeloyl-D-ala-D-ala; Undecaprenyl diphosphate; Methanesulfonate; Nitrous oxide; NMN; Nitrite; Nitrate; Nitric oxide; Undecaprenyl diphosphate galactose-rhamnose-mannose-abequose-acetyl; Phthiocerol dimycocerosate A (Mtb); (R)-Pantothenate; Propionate (n-C3:0); Putrescine; Pyridoxine; Pyruvate; Sulfate; L-Tryptophan; L-Valine; Spermidine; Urea; Salmochelin-S4-Fe-III; Salmochelin-S4; Sulfur; Thiamin; Thymine; Toluene; Undecaprenyl phosphate; Uracil; Xanthine; D-Xylose.

Boundary reactions, cytosol, leaves the system: 5'-deoxyribose; Lipoate (protein bound); Molybdate.